bin_143 (David-Lee86/min-com-choc): beta-alanine biosynthesis II
Organism: an organism or community that the file does not name
6 reactions and 1 gene.

- CoA + propanoate + ATP -> propanoyl-CoA + diphosphate + AMP in the cytosol. Propanoate:CoA ligase (AMP-forming), no gene assigned.
- propanoyl-CoA + an oxidized electron-transfer flavoprotein + H+ -> acryloyl-CoA + a reduced electron-transfer flavoprotein in the cytosol. PROPCOASYN-RXN, no gene assigned.
- 3-hydroxypropanoyl-CoA <-> acryloyl-CoA + H2O in the cytosol. 3-Hydroxypropionyl-CoA hydro-lyase, no gene assigned.
- 3-hydroxypropanoyl-CoA + H2O -> H+ + 3-hydroxypropanoate + CoA in the cytosol. rxn02261, no gene assigned.
- 3-hydroxypropanoate + NAD+ <-> 3-oxopropanoate + NADH + H+ in the cytosol. 3-hydroxypropanoate:NAD+ oxidoreductase, no gene assigned.
- 3-oxopropanoate + L-alanine <-> β-alanine + pyruvate in the cytosol. L-Alanine:3-oxopropanoate aminotransferase, encoded by bin_143_contig6_62950_64302_-.